KBase model GCF_000024405.1: Inositol phosphate metabolism
Organism: Sebaldella termitidis ATCC 33386
4 reactions and 4 genes.
The model file names no subsystems; reactions are grouped by the subsystem or pathway that their identifiers have in BiGG, VMH, KEGG or MetaCyc, so a group may be only a fragment of its pathway.

1. 2-Deoxy-5-keto-D-gluconic acid 6-phosphate Dihydroxyacetone phosphate-lyase (rxn01176_c0), EC 4.1.2.29
   DKHP <=> Glycerone-phosphate + 3-Oxopropanoate  (cytosol)
   Genes: STERM_RS19940

2. 2,4,6/3,5-Pentahydroxycyclohexanone hydro-lyase (rxn02007_c0), EC 4.2.1.44
   2-Inosose => H2O + DKDI  (cytosol)
   Genes: STERM_RS19910

3. 3D-(3,5/4)-Trihydroxycyclohexane-1,2-dione acylhydrolase (decyclizing) (rxn12147_c0), EC 3.7.1.-, 3.7.1.22
   H2O + DKDI => H+ + 5-Deoxy glucuronic acid  (cytosol)
   Genes: STERM_RS19920

4. 5-Deoxy-glucuranate isomerase (rxn12146_c0), EC 5.3.1.-
   5-Deoxy glucuronic acid <=> DKH  (cytosol)
   Genes: STERM_RS19930